Transport, Inner Membrane in Rudanella lutea DSM 19387
Subsystem of EMBL GEMs Rudanella lutea DSM 19387, a genome-scale metabolic model of Rudanella lutea DSM 19387. It holds 92 reactions and 37 genes.
The model file names no subsystems; reactions are grouped by the subsystem or pathway that their identifiers have in BiGG, VMH, KEGG or MetaCyc, so a group may be only a fragment of its pathway.

1. 2DHGLCNkt tpp
   H+ [periplasm] + 2-Dehydro-D-gluconate [periplasm] → H+ [cytosol] + 2-Dehydro-D-gluconate [cytosol]

2. 3OXOADPt LPAREN pp RPAREN
   H+ [periplasm] + 3-Oxoadipate [periplasm] ⇌ H+ [cytosol] + 3-Oxoadipate [cytosol]
   Genes: WP_019986849.1

3. 4 hydroxyphenylacetate transport in via proton symport periplasm
   H+ [periplasm] + 4-Hydroxyphenylacetate [periplasm] → H+ [cytosol] + 4-Hydroxyphenylacetate [cytosol]
   Genes: WP_019991235.1

4. 5-Dehydro-D-gluconate transport via proton symport, reversible (periplasm)
   5-Dehydro-D-gluconate [periplasm] + H+ [periplasm] ⇌ 5-Dehydro-D-gluconate [cytosol] + H+ [cytosol]
   Genes: WP_019989009.1

5. Adenine transport via proton symport (reversible) (periplasm)
   Adenine [periplasm] + H+ [periplasm] ⇌ Adenine [cytosol] + H+ [cytosol]
   Genes: WP_019986894.1

6. D-alanyl-D-alanine (DalaDala) transport via ABC system (periplasm)
   ATP [cytosol] + H2O [cytosol] + D-Alanyl-D-alanine [periplasm] → ADP [cytosol] + D-Alanyl-D-alanine [cytosol] + H+ [cytosol] + Phosphate [cytosol]

7. Arsenite transporter via sodium antiport (periplasm)
   Arsenite [cytosol] + Sodium [periplasm] → Sodium [cytosol] + Arsenite [periplasm]
   Genes: WP_019991182.1

8. L-aspartate transport in via proton symport (periplasm)
   L-Aspartate [periplasm] + H+ [periplasm] → L-Aspartate [cytosol] + H+ [cytosol]
   Genes: WP_019987799.1

9. CO2 transporter via diffusion (periplasm)
   CO2 [periplasm] ⇌ CO2 [cytosol]
   Genes: none (spontaneous)

10. L-carnitine outward transport (H+ antiport)
   L-Carnitine [periplasm] + H+ [periplasm] ⇌ L-Carnitine [cytosol] + H+ [cytosol]
   Genes: WP_019986849.1

11. Crotonobetaine transport via ABC system (periplasm)
   ATP [cytosol] + H2O [cytosol] + Crotonobetaine [periplasm] → ADP [cytosol] + Crotonobetaine [cytosol] + H+ [cytosol] + Phosphate [cytosol]

12. Cronobetaine outward transport (H+ antiport)
   Crotonobetaine [periplasm] + H+ [periplasm] ⇌ Crotonobetaine [cytosol] + H+ [cytosol]
   Genes: WP_019986849.1

13. L-cysteine export via facilitated transport
   L-Cysteine [cytosol] → L-Cysteine [periplasm]
   Genes: WP_019986503.1

14. D-alanine transport in via proton symport (periplasm)
   D-Alanine [periplasm] + H+ [periplasm] → D-Alanine [cytosol] + H+ [cytosol]

15. Ethanol reversible transport via diffusion (periplasm)
   Ethanol [periplasm] ⇌ Ethanol [cytosol]
   Genes: none (spontaneous)

16. Fatty-acid--CoA ligase (isobutanoate transport via vectoral Co-A coupling)
   ATP [cytosol] + CoA [cytosol] + H+ [periplasm] + Isobutyrate [periplasm] → AMP [cytosol] + H+ [cytosol] + Diphosphate [cytosol] + Isobutyryl-CoA [cytosol]

17. Iron (II) transport via ABC system (GTP) (periplasm)
   GTP [cytosol] + H2O [cytosol] + Fe2+ [periplasm] → Fe2+ [cytosol] + GDP [cytosol] + H+ [cytosol] + Phosphate [cytosol]
   Genes: WP_019989399.1

18. Iron (III) transport via ABC system (GTP) (periplasm)
   GTP [cytosol] + H2O [cytosol] + Fe3+ [periplasm] → Fe3+ [cytosol] + GDP [cytosol] + H+ [cytosol] + Phosphate [cytosol]
   Genes: WP_019989399.1

19. Enterochelin transport2 via ABC system periplasm
   ATP [cytosol] + Enterochelin [cytosol] + H2O [cytosol] → ADP [cytosol] + H+ [cytosol] + Phosphate [cytosol] + Enterochelin [periplasm]
   Genes: WP_019988561.1

20. Enterochelin transport (secretion)
   Enterochelin [cytosol] + H+ [periplasm] → H+ [cytosol] + Enterochelin [periplasm]
   Genes: WP_019990906.1

21. L-fucose transport via proton symport (periplasm)
   L-Fucose [periplasm] + H+ [periplasm] ⇌ L-Fucose [cytosol] + H+ [cytosol]
   Genes: WP_027303301.1

22. Sn-glycerol-3-phosphoethanolamine transport via ABC system (periplasm)
   ATP [cytosol] + H2O [cytosol] + Sn-Glycero-3-phosphoethanolamine [periplasm] → ADP [cytosol] + Sn-Glycero-3-phosphoethanolamine [cytosol] + H+ [cytosol] + Phosphate [cytosol]

23. Sn-glycerol-3-phosphoglycerol transport via ABC system (periplasm)
   ATP [cytosol] + H2O [cytosol] + Glycerophosphoglycerol [periplasm] → ADP [cytosol] + Glycerophosphoglycerol [cytosol] + H+ [cytosol] + Phosphate [cytosol]

24. L-galactonate transport via proton symport (periplasm)
   L-Galactonate [periplasm] + H+ [periplasm] → L-Galactonate [cytosol] + H+ [cytosol]
   Genes: WP_019991235.1

25. D-galactonate transport via proton symport (periplasm)
   D-Galactonate [periplasm] + H+ [periplasm] → D-Galactonate [cytosol] + H+ [cytosol]
   Genes: WP_019990819.1

26. D-galacturonate transport via proton symport, reversible (periplasm)
   D-Galacturonate [periplasm] + H+ [periplasm] ⇌ D-Galacturonate [cytosol] + H+ [cytosol]
   Genes: WP_019989003.1 or WP_019990626.1 or WP_019991215.1

27. D-gluconate transport via proton symport, reversible (periplasm)
   D-Gluconate [periplasm] + H+ [periplasm] ⇌ D-Gluconate [cytosol] + H+ [cytosol]
   Genes: WP_019987836.1 or WP_019989009.1

28. D-glucuronate transport via proton symport, reversible (periplasm)
   D-Glucuronate [periplasm] + H+ [periplasm] ⇌ D-Glucuronate [cytosol] + H+ [cytosol]
   Genes: WP_019989003.1 or WP_019990626.1 or WP_019991215.1

29. L-glutamate transport via proton symport, reversible (periplasm)
   L-Glutamate [periplasm] + H+ [periplasm] ⇌ L-Glutamate [cytosol] + H+ [cytosol]
   Genes: WP_019987799.1

30. Glycerol-3-phosphate : phosphate antiporter (periplasm)
   Phosphate [cytosol] + Glycerol 3-phosphate [periplasm] → Glycerol 3-phosphate [cytosol] + Phosphate [periplasm]

31. Glycerol transport via channel (periplasm)
   Glycerol [cytosol] ⇌ Glycerol [periplasm]
   Genes: none (spontaneous)

32. Glutathione export via ABC system (cytoplasm to periplasm)
   ATP [cytosol] + Reduced glutathione [cytosol] + H2O [cytosol] → ADP [cytosol] + H+ [cytosol] + Phosphate [cytosol] + Reduced glutathione [periplasm]
   Genes: WP_019989549.1

33. H2O transport via diffusion (periplasm)
   H2O [periplasm] ⇌ H2O [cytosol]
   Genes: none (spontaneous)

34. Hydrogen transport diffusion (periplasm)
   H2 [periplasm] ⇌ H2 [cytosol]
   Genes: none (spontaneous)

35. L-idonate transport via proton symport, reversible (periplasm), EC 3.6.3
   H+ [periplasm] + L-Idonate [periplasm] ⇌ H+ [cytosol] + L-Idonate [cytosol]
   Genes: WP_019989009.1

36. Na+/myo-inositol symporter (periplasm)
   Myo-Inositol [periplasm] + Sodium [periplasm] → Myo-Inositol [cytosol] + Sodium [cytosol]
   Genes: WP_019989213.1

37. KDO(2)-lipid IV A transport via ABC system (periplasm)
   ATP [cytosol] + H2O [cytosol] + KDO(2)-lipid IV(A) [cytosol] → ADP [cytosol] + H+ [cytosol] + Phosphate [cytosol] + KDO(2)-lipid IV(A) [periplasm]
   Genes: WP_019988645.1 or WP_027303300.1

38. Methanol reversible transport via diffusion (periplasm)
   Methanol [periplasm] ⇌ Methanol [cytosol]
   Genes: none (spontaneous)

39. Manganese (Mn+2) transport in via proton symport (periplasm)
   H+ [periplasm] + Mn2+ [periplasm] → H+ [cytosol] + Mn2+ [cytosol]
   Genes: WP_019990182.1

40. Oxalate:Formate antiporter (periplasm)
   Formate [cytosol] + Oxalate [periplasm] ⇌ Oxalate [cytosol] + Formate [periplasm]

41. Phosphatidate transport via ABC system (n-C12:0, periplasm)
   ATP [cytosol] + H2O [cytosol] + 1,2-didodecanoyl-sn-glycerol 3-phosphate [cytosol] → ADP [cytosol] + H+ [cytosol] + Phosphate [cytosol] + 1,2-didodecanoyl-sn-glycerol 3-phosphate [periplasm]
   Genes: WP_019988645.1 or WP_027303300.1

42. Phosphatidate transport via ABC system (n-C14:0, periplasm)
   ATP [cytosol] + H2O [cytosol] + 1,2-ditetradecanoyl-sn-glycerol 3-phosphate [cytosol] → ADP [cytosol] + H+ [cytosol] + Phosphate [cytosol] + 1,2-ditetradecanoyl-sn-glycerol 3-phosphate [periplasm]
   Genes: WP_019988645.1 or WP_027303300.1

43. Phosphatidate transport via ABC system (n-C14:1, periplasm)
   ATP [cytosol] + H2O [cytosol] + 1,2-ditetradec-7-enoyl-sn-glycerol 3-phosphate [cytosol] → ADP [cytosol] + H+ [cytosol] + Phosphate [cytosol] + 1,2-ditetradec-7-enoyl-sn-glycerol 3-phosphate [periplasm]
   Genes: WP_019988645.1 or WP_027303300.1

44. Phosphatidate transport via ABC system (n-C16:0, periplasm)
   ATP [cytosol] + H2O [cytosol] + 1,2-dihexadecanoyl-sn-glycerol 3-phosphate [cytosol] → ADP [cytosol] + H+ [cytosol] + Phosphate [cytosol] + 1,2-dihexadecanoyl-sn-glycerol 3-phosphate [periplasm]
   Genes: WP_019988645.1 or WP_027303300.1

45. Phosphatidate transport via ABC system (n-C16:1, periplasm)
   ATP [cytosol] + H2O [cytosol] + 1,2-dihexadec-9-enoyl-sn-glycerol 3-phosphate [cytosol] → ADP [cytosol] + H+ [cytosol] + Phosphate [cytosol] + 1,2-dihexadec-9-enoyl-sn-glycerol 3-phosphate [periplasm]
   Genes: WP_019988645.1 or WP_027303300.1

46. Phosphatidate transport via ABC system (n-C18:0, periplasm)
   ATP [cytosol] + H2O [cytosol] + 1,2-dioctadecanoyl-sn-glycerol 3-phosphate [cytosol] → ADP [cytosol] + H+ [cytosol] + Phosphate [cytosol] + 1,2-dioctadecanoyl-sn-glycerol 3-phosphate [periplasm]
   Genes: WP_019988645.1 or WP_027303300.1

47. Phosphatidate transport via ABC system (n-C18:1, periplasm)
   ATP [cytosol] + H2O [cytosol] + 1,2-dioctadec-11-enoyl-sn-glycerol 3-phosphate [cytosol] → ADP [cytosol] + H+ [cytosol] + Phosphate [cytosol] + 1,2-dioctadec-11-enoyl-sn-glycerol 3-phosphate [periplasm]
   Genes: WP_019988645.1 or WP_027303300.1

48. Phosphatidylethanolamine transport via ABC system (n-C12:0, periplasm)
   ATP [cytosol] + H2O [cytosol] + Phosphatidylethanolamine (didodecanoyl, n-C12:0) [cytosol] → ADP [cytosol] + H+ [cytosol] + Phosphate [cytosol] + Phosphatidylethanolamine (didodecanoyl, n-C12:0) [periplasm]
   Genes: WP_019988645.1 or WP_019989605.1 or WP_027303300.1

49. Phosphatidylethanolamine transport via ABC system (n-C14:0, periplasm)
   ATP [cytosol] + H2O [cytosol] + Phosphatidylethanolamine (ditetradecanoyl, n-C14:0) [cytosol] → ADP [cytosol] + H+ [cytosol] + Phosphate [cytosol] + Phosphatidylethanolamine (ditetradecanoyl, n-C14:0) [periplasm]
   Genes: WP_019988645.1 or WP_027303300.1

50. Phosphatidylethanolamine transport via ABC system (n-C14:1, periplasm)
   ATP [cytosol] + H2O [cytosol] + Phosphatidylethanolamine (ditetradec-7-enoyl, n-C14:1) [cytosol] → ADP [cytosol] + H+ [cytosol] + Phosphate [cytosol] + Phosphatidylethanolamine (ditetradec-7-enoyl, n-C14:1) [periplasm]
   Genes: WP_019988645.1 or WP_027303300.1

51. Phosphatidylethanolamine transport via ABC system (n-C16:0, periplasm)
   ATP [cytosol] + H2O [cytosol] + Phosphatidylethanolamine (dihexadecanoyl, n-C16:0) [cytosol] → ADP [cytosol] + H+ [cytosol] + Phosphate [cytosol] + Phosphatidylethanolamine (dihexadecanoyl, n-C16:0) [periplasm]
   Genes: WP_019988645.1 or WP_019989605.1 or WP_027303300.1

52. Phosphatidylethanolamine transport via ABC system (n-C16:1, periplasm)
   ATP [cytosol] + H2O [cytosol] + Phosphatidylethanolamine (dihexadec-9enoyl, n-C16:1) [cytosol] → ADP [cytosol] + H+ [cytosol] + Phosphate [cytosol] + Phosphatidylethanolamine (dihexadec-9enoyl, n-C16:1) [periplasm]
   Genes: WP_019988645.1 or WP_019989605.1 or WP_027303300.1

53. Phosphatidylethanolamine transport via ABC system (n-C18:0, periplasm)
   ATP [cytosol] + H2O [cytosol] + Phosphatidylethanolamine (dioctadecanoyl, n-C18:0) [cytosol] → ADP [cytosol] + H+ [cytosol] + Phosphate [cytosol] + Phosphatidylethanolamine (dioctadecanoyl, n-C18:0) [periplasm]
   Genes: WP_019988645.1 or WP_019989605.1 or WP_027303300.1

54. Phosphatidylethanolamine transport via ABC system (n-C18:1, periplasm)
   ATP [cytosol] + H2O [cytosol] + Phosphatidylethanolamine (dioctadec-11-enoyl, n-C18:1) [cytosol] → ADP [cytosol] + H+ [cytosol] + Phosphate [cytosol] + Phosphatidylethanolamine (dioctadec-11-enoyl, n-C18:1) [periplasm]
   Genes: WP_019988645.1 or WP_019989605.1 or WP_027303300.1

55. Phosphatidylglycerol transport via ABC system (n-C12:0, periplasm)
   ATP [cytosol] + H2O [cytosol] + Phosphatidylglycerol (didodecanoyl, n-C12:0) [cytosol] → ADP [cytosol] + H+ [cytosol] + Phosphate [cytosol] + Phosphatidylglycerol (didodecanoyl, n-C12:0) [periplasm]
   Genes: WP_019988645.1 or WP_027303300.1

56. Phosphatidylglycerol transport via ABC system (n-C14:0, periplasm)
   ATP [cytosol] + H2O [cytosol] + Phosphatidylglycerol (ditetradecanoyl, n-C14:0) [cytosol] → ADP [cytosol] + H+ [cytosol] + Phosphate [cytosol] + Phosphatidylglycerol (ditetradecanoyl, n-C14:0) [periplasm]
   Genes: WP_019988645.1 or WP_027303300.1

57. Phosphatidylglycerol transport via ABC system (n-C14:1, periplasm)
   ATP [cytosol] + H2O [cytosol] + Phosphatidylglycerol (ditetradec-7-enoyl, n-C14:1) [cytosol] → ADP [cytosol] + H+ [cytosol] + Phosphate [cytosol] + Phosphatidylglycerol (ditetradec-7-enoyl, n-C14:1) [periplasm]
   Genes: WP_019988645.1 or WP_027303300.1

58. Phosphatidylglycerol transport via ABC system (n-C16:0, periplasm)
   ATP [cytosol] + H2O [cytosol] + Phosphatidylglycerol (dihexadecanoyl, n-C16:0) [cytosol] → ADP [cytosol] + H+ [cytosol] + Phosphate [cytosol] + Phosphatidylglycerol (dihexadecanoyl, n-C16:0) [periplasm]
   Genes: WP_019988645.1 or WP_027303300.1

59. Phosphatidylglycerol transport via ABC system (n-C16:1, periplasm)
   ATP [cytosol] + H2O [cytosol] + Phosphatidylglycerol (dihexadec-9-enoyl, n-C16:1) [cytosol] → ADP [cytosol] + H+ [cytosol] + Phosphate [cytosol] + Phosphatidylglycerol (dihexadec-9-enoyl, n-C16:1) [periplasm]
   Genes: WP_019988645.1 or WP_027303300.1

60. Phosphatidylglycerol transport via ABC system (n-C18:0, periplasm)
   ATP [cytosol] + H2O [cytosol] + Phosphatidylglycerol (dioctadecanoyl, n-C18:0) [cytosol] → ADP [cytosol] + H+ [cytosol] + Phosphate [cytosol] + Phosphatidylglycerol (dioctadecanoyl, n-C18:0) [periplasm]
   Genes: WP_019988645.1 or WP_027303300.1

61. Phosphatidylglycerol transport via ABC system (n-C18:1, periplasm)
   ATP [cytosol] + H2O [cytosol] + Phosphatidylglycerol (dioctadec-11-enoyl, n-C18:1) [cytosol] → ADP [cytosol] + H+ [cytosol] + Phosphate [cytosol] + Phosphatidylglycerol (dioctadec-11-enoyl, n-C18:1) [periplasm]
   Genes: WP_019988645.1 or WP_027303300.1

62. Phosphatidylglycerophosphate transport via ABC system (n-C12:0, periplasm)
   ATP [cytosol] + H2O [cytosol] + Phosphatidylglycerophosphate (didodecanoyl, n-C12:0) [cytosol] → ADP [cytosol] + H+ [cytosol] + Phosphate [cytosol] + Phosphatidylglycerophosphate (didodecanoyl, n-C12:0) [periplasm]
   Genes: WP_019988645.1 or WP_019989605.1 or WP_027303300.1

63. Phosphatidylglycerophosphate transport via ABC system (n-C14:0, periplasm)
   ATP [cytosol] + H2O [cytosol] + Phosphatidylglycerophosphate (ditetradecanoyl, n-C14:0) [cytosol] → ADP [cytosol] + H+ [cytosol] + Phosphate [cytosol] + Phosphatidylglycerophosphate (ditetradecanoyl, n-C14:0) [periplasm]
   Genes: WP_019988645.1 or WP_027303300.1

64. Phosphatidylglycerophosphate transport via ABC system (n-C16:0, periplasm)
   ATP [cytosol] + H2O [cytosol] + Phosphatidylglycerophosphate (dihexadecanoyl, n-C16:0) [cytosol] → ADP [cytosol] + H+ [cytosol] + Phosphate [cytosol] + Phosphatidylglycerophosphate (dihexadecanoyl, n-C16:0) [periplasm]
   Genes: WP_019988645.1 or WP_019989605.1 or WP_027303300.1

65. Phosphatidylglycerophosphate transport via ABC system (n-C18:1, periplasm)
   ATP [cytosol] + H2O [cytosol] + Phosphatidylglycerophosphate (dioctadec-11-enoyl, n-C18:1) [cytosol] → ADP [cytosol] + H+ [cytosol] + Phosphate [cytosol] + Phosphatidylglycerophosphate (dioctadec-11-enoyl, n-C18:1) [periplasm]
   Genes: WP_019988645.1 or WP_019989605.1 or WP_027303300.1

66. Protoheme transport via ABC system (periplasm), EC 3.6.3.41
   ATP [cytosol] + H2O [cytosol] + Protoheme [cytosol] → ADP [cytosol] + H+ [cytosol] + Phosphate [cytosol] + Protoheme [periplasm]
   Genes: WP_019987550.1 and WP_019988588.1 and WP_019990615.1

67. Phenol transport in via proton symport (periplasm)
   H+ [periplasm] + Phenol [periplasm] → H+ [cytosol] + Phenol [cytosol]

68. Inorganic diphosphatase (one proton translocation) (periplasm), EC 3.6.1.1
   H2O [cytosol] + Diphosphate [cytosol] → 2 Phosphate [cytosol] + H+ [periplasm]
   Genes: WP_019988117.1

69. Na+/Propionate symporter (periplasm)
   Sodium [periplasm] + Propionate (n-C3:0) [periplasm] → Sodium [cytosol] + Propionate (n-C3:0) [cytosol]

70. L-proline reversible transport via proton symport (periplasm)
   H+ [periplasm] + L-Proline [periplasm] ⇌ H+ [cytosol] + L-Proline [cytosol]
   Genes: WP_019986849.1

71. L-rhamnose transport via proton symport (periplasm)
   H+ [periplasm] + L-Rhamnose [periplasm] → H+ [cytosol] + L-Rhamnose [cytosol]
   Genes: WP_019988244.1

72. Salmochelin S4 transport via ABC system periplasm
   ATP [cytosol] + H2O [cytosol] + Salmochelin-S4 [cytosol] → ADP [cytosol] + H+ [cytosol] + Phosphate [cytosol] + Salmochelin-S4 [periplasm]
   Genes: WP_019988561.1

73. Shikimate transport in via proton symport (periplasm)
   H+ [periplasm] + Shikimate [periplasm] → H+ [cytosol] + Shikimate [cytosol]
   Genes: WP_019986849.1

74. UHBZ1t LPAREN pp RPAREN
   H+ [periplasm] + 4-Hydroxybenzoate [periplasm] ⇌ 4-Hydroxybenzoate [cytosol] + H+ [cytosol]
   Genes: WP_027303121.1

75. Vanillateproton symport transport
   H+ [periplasm] + Vanillate [periplasm] ⇌ H+ [cytosol] + Vanillate [cytosol]
   Genes: WP_019986761.1

76. Vanillinproton symport transport
   H+ [periplasm] + Vanillin [periplasm] ⇌ H+ [cytosol] + Vanillin [cytosol]
   Genes: WP_019986761.1

77. L-arabinose transport via proton symport (periplasm)
   L-Arabinose [periplasm] + H+ [periplasm] ⇌ L-Arabinose [cytosol] + H+ [cytosol]
   Genes: WP_027303273.1

78. L-arabinose transport via proton antiport (periplasm)
   L-Arabinose [cytosol] + H+ [periplasm] → H+ [cytosol] + L-Arabinose [periplasm]
   Genes: WP_019989003.1

79. Arsenate reversible transport via symport (periplasm)
   H+ [periplasm] + Arsenate [periplasm] ⇌ Arsenate [cytosol] + H+ [cytosol]

80. Arsenate transporter via sodium antiport (periplasm)
   Arsenate [cytosol] + Sodium [periplasm] → Sodium [cytosol] + Arsenate [periplasm]
   Genes: WP_019991182.1

81. D-carnitine outward transport (H+ antiport)
   D-Carnitine [periplasm] + H+ [periplasm] ⇌ D-Carnitine [cytosol] + H+ [cytosol]
   Genes: WP_019986849.1

82. L-carnitine/D-carnitine antiporter (periplasm)
   D-Carnitine [cytosol] + L-Carnitine [periplasm] → L-Carnitine [cytosol] + D-Carnitine [periplasm]

83. D-arabinose transport via proton symport (periplasm)
   H+ [periplasm] + D Arabinose [periplasm] → H+ [cytosol] + D Arabinose [cytosol]
   Genes: WP_027303273.1

84. D-arabinose transport via proton antiport (periplasm)
   H+ [periplasm] + D Arabinose [cytosol] → H+ [cytosol] + D Arabinose [periplasm]
   Genes: WP_019989003.1 or WP_019990629.1

85. Indole transport via proton symport, irreversible (periplasm)
   H+ [cytosol] + Indole [cytosol] → H+ [periplasm] + Indole [periplasm]
   Genes: WP_019987189.1 or WP_027302708.1 or (WP_019987190.1 and WP_027302708.1) or (WP_027302708.1 and WP_027302709.1) or (WP_019986889.1 and WP_027302708.1 and WP_027302709.1)

86. Indole transport via proton symport, reversible (periplasm)
   H+ [periplasm] + Indole [periplasm] ⇌ H+ [cytosol] + Indole [cytosol]

87. Lactose transport via proton aniport (periplasm)
   Lactose [cytosol] + H+ [periplasm] → H+ [cytosol] + Lactose [periplasm]
   Genes: WP_019989003.1

88. Lactose transport via proton symport (periplasm)
   H+ [periplasm] + Lactose [periplasm] ⇌ H+ [cytosol] + Lactose [cytosol]

89. Melibiose transport in via symport (periplasm)
   H+ [periplasm] + Melibiose [periplasm] → H+ [cytosol] + Melibiose [cytosol]

90. Melibiose transport in via antiport (periplasm)
   Melibiose [cytosol] + H+ [periplasm] → H+ [cytosol] + Melibiose [periplasm]
   Genes: WP_019989003.1

91. Ammonium transport out via K+ antiport (periplasm)
   Potassium [cytosol] + Ammonium [periplasm] → Ammonium [cytosol] + Potassium [periplasm]
   Genes: WP_019987171.1

92. Nickel transport out via antiport (periplasm)
   Nickel [cytosol] + H+ [periplasm] + Potassium [periplasm] → H+ [cytosol] + Potassium [cytosol] + Nickel [periplasm]

Genes: WP_019986849.1, WP_019991235.1, WP_019989009.1, WP_019986894.1, WP_027303273.1, WP_019989003.1, WP_019991182.1, WP_019987799.1, WP_019986503.1, WP_019990629.1, WP_019989399.1, WP_019988561.1, WP_019990906.1, WP_027303301.1, WP_019990819.1, WP_019990626.1, WP_019991215.1, WP_019987836.1, WP_019989549.1, WP_019987189.1, WP_027302708.1, WP_019987190.1, WP_027302709.1, WP_019986889.1, WP_019989213.1, WP_019988645.1, WP_027303300.1, WP_019990182.1, WP_019987171.1, WP_019989605.1, WP_019987550.1, WP_019988588.1, WP_019990615.1, WP_019988117.1, WP_019988244.1, WP_027303121.1, WP_019986761.1